One subsystem of blankName (saracardoso/Metabolic_Models), a genome-scale metabolic model of Homo sapiens: 27 reactions and 21 genes.

- 2 H+ + HMG-CoA + 2 NADPH -> (R)-mevalonate + CoA + 2 NADP+ in the cytosol. MAR01440 (EC 1.1.1.34), encoded by HMGCR. PMID 10698924, 11108725, 12454262, 3745272, 3883347.
- (R)-mevalonate + ATP -> (R)-5-phosphomevalonate + ADP + H+ in the cytosol. MAR01445 (EC 2.7.1.36), encoded by MVK. PMID 1377680, 14730012, 11108725, 11111075, 12121718, 14730012, 17180682, 7904598.
- (R)-5-diphosphomevalonate + ADP <-> (R)-5-phosphomevalonate + ATP in the cytosol. MAR01448 (EC 2.7.4.2), encoded by PMVK. PMID 16519518, 14729858, 10191291, 11108725, 12121718, 14729858, 17180682, 8663599.
- isopentenyl-pPP -> dimethylallyl-PP in the cytosol. MAR01454 (EC 5.3.3.2), encoded by IDI1 or IDI2. PMID 8806705, 11108725, 12121718, 17180682, 8806705.
- PPi + presqualene-PP <-> 2 farnesyl-PP in the cytosol. MAR01465 (EC 2.5.1.21), encoded by FDFT1. PMID 10896663, 11108725, 1527001, 17180682, 7864626, 8509416.
- H+ + NADPH + presqualene-PP -> NADP+ + PPi + squalene in the cytosol. MAR01467 (EC 2.5.1.21), encoded by FDFT1. PMID 10896663, 10449533, 1527001, 7864626, 8509416.
- H+ + NADPH + O2 + squalene -> H2O + NADP+ + squalene 2,3-oxide in the cytosol. MAR01470 (EC 1.14.13.132), encoded by SQLE. PMID 10666321, 10484604, 10666321, 11108725, 7946524, 8993542.
- squalene 2,3-oxide -> lanosterol in the cytosol. MAR01473 (EC 5.4.99.7), encoded by LSS. PMID 8593458, 5918048, 10484604, 11108725, 7639730, 7946524, 8993542.
- H+ + lanosterol + NADPH + O2 -> 4,4-dimethyl-14alpha-hydroxymethyl-5alpha-cholesta-8,24-dien-3beta-ol + H2O + NADP+ in the cytosol. MAR01477 (EC 1.14.13.70), encoded by CYP51A1.
- 4,4-dimethyl-14alpha-hydroxymethyl-5alpha-cholesta-8,24-dien-3beta-ol + H+ + NADPH + O2 -> 4,4-dimethyl-14alpha-formyl-5alpha-cholesta-8,24-dien-3beta-ol + 2 H2O + NADP+ in the cytosol. MAR01478 (EC 1.14.13.70), encoded by CYP51A1.
- 4,4-dimethyl-14alpha-formyl-5alpha-cholesta-8,24-dien-3beta-ol + NADPH + O2 -> 4,4-dimethyl-5alpha-cholesta-8,14,24-trien-3beta-ol + formate + H2O + NADP+ in the cytosol. MAR01479 (EC 1.14.13.70), encoded by CYP51A1. PMID 11111101.
- 4,4-dimethyl-5alpha-cholesta-8,14,24-trien-3beta-ol + H+ + NADPH -> 14-demethyllanosterol + NADP+ in the cytosol. MAR01484 (EC 1.3.1.70), encoded by LBR or TM7SF2. PMID 16784888, 11969204, 7946524.
- 14-demethyllanosterol + H+ + NADPH + O2 -> 4alpha-hydroxymethyl-4beta-methyl-5alpha-cholesta-8,24-dien-3beta-ol + H2O + NADP+ in the cytosol. MAR01490 (EC 1.14.13.72), encoded by MSMO1 or FAXDC2.
- 4alpha-hydroxymethyl-4beta-methyl-5alpha-cholesta-8,24-dien-3beta-ol + H+ + NADPH + O2 -> 4alpha-formyl-4beta-methyl-5alpha-cholesta-8,24-dien-3beta-ol + 2 H2O + NADP+ in the cytosol. MAR01493 (EC 1.14.13.72), encoded by MSMO1 or FAXDC2.
- 4alpha-formyl-4beta-methyl-5alpha-cholesta-8,24-dien-3beta-ol + H+ + NADPH + O2 -> 4alpha-carboxy-4beta-methyl-5alpha-cholesta-8,24-dien-3beta-ol + H2O + NADP+ in the cytosol. MAR01494 (EC 1.14.13.72), encoded by MSMO1 or FAXDC2.
- 4alpha-carboxy-4beta-methyl-5alpha-cholesta-8,24-dien-3beta-ol + NADP+ -> 3-keto-4-methylzymosterol + CO2 + H+ + NADPH in the cytosol. MAR01495 (EC 1.1.1.170), encoded by NSDHL or MAGEA2B or MAGEA2. PMID 10369263, 11969204, 12837764, 14506130, 7946524.
- 3-keto-4-methylzymosterol + 3 H+ + NADP+ <-> 4alpha-methylzymosterol + NADPH in the cytosol. MAR01500 (EC 1.1.1.270), encoded by HSD17B7. PMID 11969204, 10544267, 12732193, 12829805.
- 4alpha-methylzymosterol + H+ + NADPH + O2 -> 4alpha-hydroxymethyl-5alpha-cholesta-8,24-dien-3beta-ol + H2O + NADP+ in the cytosol. MAR01502 (EC 1.14.13.72), encoded by MSMO1 or FAXDC2.
- 4alpha-hydroxymethyl-5alpha-cholesta-8,24-dien-3beta-ol + H+ + NADPH + O2 -> 4alpha-formyl-5alpha-cholesta-8,24-dien-3beta-ol + 2 H2O + NADP+ in the cytosol. MAR01503 (EC 1.14.13.72), encoded by MSMO1 or FAXDC2.
- 4alpha-formyl-5alpha-cholesta-8,24-dien-3beta-ol + H+ + NADPH + O2 -> 4alpha-carboxy-5alpha-cholesta-8,24-dien-3beta-ol + H2O + NADP+ in the cytosol. MAR01504 (EC 1.14.13.72), encoded by MSMO1 or FAXDC2.
- 4alpha-carboxy-5alpha-cholesta-8,24-dien-3beta-ol + NADP+ -> 5alpha-cholesta-8,24-dien-3-one + CO2 + H+ + NADPH in the cytosol. MAR01505 (EC 1.1.1.170), encoded by NSDHL. PMID 14506130.
- 5alpha-cholesta-8,24-dien-3-one + H+ + NADPH -> NADP+ + zymosterol in the cytosol. MAR01509 (EC 1.1.1.270), encoded by HSD17B7. PMID 11969204.
- zymosterol -> 5alpha-cholesta-7,24-dien-3beta-ol in the cytosol. MAR01512 (EC 5.3.3.5), encoded by EBP. PMID 10391218, 10391219, 12133002, 2422166, 7946524.
- 5alpha-cholesta-7,24-dien-3beta-ol + H+ + NADPH + O2 -> 7-dehydrodesmosterol + 2 H2O + NADP+ in the cytosol. MAR01516 (EC 1.14.21.6), encoded by SC5D. PMID 12189593, 12812989, 11969204.
- 7-dehydrodesmosterol + H+ + NADPH -> desmosterol + NADP+ in the cytosol. MAR01519 (EC 1.3.1.21), encoded by DHCR7. PMID 9465114, 15670717, 9465114, 11111101.
- desmosterol + H+ + NADPH -> cholesterol + NADP+ in the cytosol. MAR01526 (EC 1.3.1.72), encoded by DHCR24. PMID 11519011, 15670717, 7946524, 9465114.
- 4alpha-carboxy-4beta-methyl-5alpha-cholesta-8,24-dien-3beta-ol + NAD+ -> 3-keto-4-methylzymosterol + CO2 + H+ + NADH in the cytosol. MAR01496 (EC 1.1.1.170), encoded by NSDHL. PMID 14506130, 10369263, 11969204, 12837764, 14506130, 7946524.

Subsystem: Cholesterol biosynthesis 1 (Bloch pathway)